Glycerophospholipid metabolism in Staphylococcus aureus subsp aureus 21202 (part 2 of 2)
Subsystem of AGORA2 Staphylococcus aureus subsp aureus 21202, a genome-scale metabolic model of Staphylococcus aureus subsp aureus 21202, version 2.01. It holds 161 reactions and 24 genes.

reaction | equation | compartment | EC | gene rule | PMID
G3PATI15: isopentadecanoyl-glycerol-3-phosphate O-acyltransferase | Glycerol 3-phosphate + proton + fa3coa,Iso-C15:0 CoA Isopentadecanoyl-CoA → 1-isopentadecanoyl-sn-glycerol 3-phosphate (13-methyl-tetradecanoyl, iso-C15) + Coenzyme A | cytosol | 2.3.1.15 | SA21202_RS16860 and SA21202_RS10275 | -
ACOAAGPATI15: isopentadecanoyl-1-acylglycerol-3-phosphate O-acyltransferase | 1-isopentadecanoyl-sn-glycerol 3-phosphate (13-methyl-tetradecanoyl, iso-C15) + fa3coa,Iso-C15:0 CoA Isopentadecanoyl-CoA → Coenzyme A + proton + 1,2-diisopentadecanoyl-sn-glycerol 3-phosphate (13-methyl-tetradecanoyl, iso-C15) | cytosol | 2.3.1.51 | SA21202_RS15650 | -
DASYNI15: isopentadecanoyl-phosphatidate cytidylyltransferase | CTP + proton + 1,2-diisopentadecanoyl-sn-glycerol 3-phosphate (13-methyl-tetradecanoyl, iso-C15) → CDP-1,2-diisopentadecanoylglycerol (13-methyl-tetradecanoyl, iso-C15) + Diphosphate | cytosol | 2.7.7.41 | SA21202_RS10115 | -
PGSAI15: isopentadecanoyl-CDPdiacylglycerolsn-glycerol-3-phosphate 3-phosphatidyltransferase | CDP-1,2-diisopentadecanoylglycerol (13-methyl-tetradecanoyl, iso-C15) + Glycerol 3-phosphate → CMP + proton + Phosphatidylglycerophosphate (13-methyltetradecanoyl, iso-C15) | cytosol | 2.7.8.5 | SA21202_RS10005 | -
G3PATI16: isohexadecanoyl-glycerol-3-phosphate O-acyltransferase | Glycerol 3-phosphate + proton + fa6coa,Iso-C16:0 CoA Isohexadecanoyl-CoA → 1-isohexadecanoyl-sn-glycerol 3-phosphate (14-methyl-pentadecanoyl, iso-C16) + Coenzyme A | cytosol | 2.3.1.15 | SA21202_RS10275 and SA21202_RS16860 | -
ACOAAGPATI16: isohexadecanoyl-1-acylglycerol-3-phosphate O-acyltransferase | 1-isohexadecanoyl-sn-glycerol 3-phosphate (14-methyl-pentadecanoyl, iso-C16) + fa6coa,Iso-C16:0 CoA Isohexadecanoyl-CoA → Coenzyme A + proton + 1,2-diisohexadecanoyl-sn-glycerol 3-phosphate (14-methyl-pentadecanoyl, iso-C16) | cytosol | 2.3.1.51 | SA21202_RS15650 | -
DASYNI16: isohexadecanoyl-phosphatidate cytidylyltransferase | CTP + proton + 1,2-diisohexadecanoyl-sn-glycerol 3-phosphate (14-methyl-pentadecanoyl, iso-C16) → CDP-1,2-diisohexadecanoylglycerol (14-methyl-pentadecanoyl, iso-C16) + Diphosphate | cytosol | 2.7.7.41 | SA21202_RS10115 | -
PGSAI16: isohexadecanoyl-CDPdiacylglycerolsn-glycerol-3-phosphate 3-phosphatidyltransferase | CDP-1,2-diisohexadecanoylglycerol (14-methyl-pentadecanoyl, iso-C16) + Glycerol 3-phosphate → CMP + proton + Phosphatidylglycerophosphate (14-methylpentadecanoyl, iso-C16) | cytosol | 2.7.8.5 | SA21202_RS10005 | -
G3PATI17: isoheptadecanoyl-glycerol-3-phosphate O-acyltransferase | Glycerol 3-phosphate + fa11coa, Iso-C17:0 CoA Isoheptadecanoyl-CoA → 1-isoheptadecanoyl-sn-glycerol 3-phosphate (15-methyl-hexadecanoyl, iso-C17) + Coenzyme A | cytosol | 2.3.1.15 | SA21202_RS10275 and SA21202_RS16860 | -
ACOAAGPATI17: isoheptadecanoyl-1-acylglycerol-3-phosphate O-acyltransferase | 1-isoheptadecanoyl-sn-glycerol 3-phosphate (15-methyl-hexadecanoyl, iso-C17) + fa11coa, Iso-C17:0 CoA Isoheptadecanoyl-CoA → Coenzyme A + 1,2-diisoheptadecanoyl-sn-glycerol 3-phosphate (15-methyl-hexadecanoyl, iso-C17) | cytosol | 2.3.1.51 | SA21202_RS15650 | -
DASYNI17: isoheptadecanoyl-phosphatidate cytidylyltransferase | CTP + proton + 1,2-diisoheptadecanoyl-sn-glycerol 3-phosphate (15-methyl-hexadecanoyl, iso-C17) → CDP-1,2-diisoheptadecanoylglycerol (15-methyl-hexadecanoyl, iso-C17) + Diphosphate | cytosol | 2.7.7.41 | SA21202_RS10115 | -
PGSAI17: isoheptadecanoyl-CDPdiacylglycerolsn-glycerol-3-phosphate 3-phosphatidyltransferase | CDP-1,2-diisoheptadecanoylglycerol (15-methyl-hexadecanoyl, iso-C17) + Glycerol 3-phosphate → CMP + proton + Phosphatidylglycerophosphate (15-methyl-hexadecanoyl, iso-C17) | cytosol | 2.7.8.5 | SA21202_RS10005 | -
PGPPI17: isoheptadecanoyl-Phosphatidylglycerophosphate phosphohydrolase | Water + Phosphatidylglycerophosphate (15-methyl-hexadecanoyl, iso-C17) → Phosphatidylglycerol (15-methyl-hexadecanoyl, iso-C17) + hydrogenphosphate | cytosol | 3.1.3.27 | - | -
PSSAI17: isoheptadecanoyl-CDPdiacylglycerol-serine O-phosphatidyltransferase | CDP-1,2-diisoheptadecanoylglycerol (15-methyl-hexadecanoyl, iso-C17) + L-serine → CMP + proton + Phosphatidylserine (15-methyl-hexadecanoyl, iso-C17) | cytosol | 2.7.8.8 | - | -
PSDI17: isoheptadecanoyl-phosphatidylserine decarboxylase | proton + Phosphatidylserine (15-methyl-hexadecanoyl, iso-C17) → Carbon dioxide + Phosphatidylethanolamine (15-methyl-hexadecanoyl, iso-C17) | cytosol | 4.1.1.65 | - | -
PAI17P: isoheptadecanoyl-phosphatidic acid phosphatase | Water + 1,2-diisoheptadecanoyl-sn-glycerol 3-phosphate (15-methyl-hexadecanoyl, iso-C17) → 1,2-Diisoheptadecanoyl-sn-glycerol + hydrogenphosphate | cytosol | 3.1.3.4 | - | -
IHDGK: isoheptadecanoyl-Diacylglycerol kinase | 1,2-Diisoheptadecanoyl-sn-glycerol + ATP → ADP + proton + 1,2-diisoheptadecanoyl-sn-glycerol 3-phosphate (15-methyl-hexadecanoyl, iso-C17) | cytosol | 2.7.1.107 | SA21202_RS16365 | -
G3PCT: glycerol-3-phosphate cytidylyltransferase | CTP + Glycerol 3-phosphate + proton → CDPglycerol + Diphosphate | cytosol | 2.7.7.39 | SA21202_RS13485 or SA21202_RS09805 | -
G3PD1: Glycerol-3-Phosphate Dehydrogenase (NAD) | Glycerol 3-phosphate + Nicotinamide adenine dinucleotide ⇌ Dihydroxyacetone phosphate + proton + Nicotinamide adenine dinucleotide - reduced | cytosol | 1.1.1.94 | SA21202_RS15915 | -
ALKP: Alkaline Phosphatase | Dihydroxyacetone phosphate + Water → glycerone + hydrogenphosphate | cytosol | 3.1.3.1 | SA21202_RS12005 | -
G3PD2: glycerol-3-phosphate dehydrogenase (NADP) | Glycerol 3-phosphate + Nicotinamide adenine dinucleotide phosphate → Dihydroxyacetone phosphate + proton + Nicotinamide adenine dinucleotide phosphate - reduced | cytosol | 1.1.1.94 | SA21202_RS15915 | -
G3PD5: glycerol-3-phosphate dehydrogenase (ubiquinone-8) | Glycerol 3-phosphate + Ubiquinone-8 → Dihydroxyacetone phosphate + Ubiquinol-8 | cytosol | 1.1.99.5 | SA21202_RS09920 | -
G3PD6: glycerol-3-phosphate dehydrogenase (menaquinone-8) | Glycerol 3-phosphate + Menaquinone 8 → Dihydroxyacetone phosphate + Menaquinol 8 | cytosol | 1.1.99.5 | SA21202_RS09920 | -
G3PD7: glycerol-3-phosphate dehydrogenase (demethylmenaquinone-8) | 2-Demethylmenaquinone 8 + Glycerol 3-phosphate → 2-Demethylmenaquinol 8 + Dihydroxyacetone phosphate | cytosol | 1.1.99.5 | SA21202_RS09920 | -
G3PD8i: glycerol 3 phosphate dehydrogenase FAD irreversible | Flavin adenine dinucleotide oxidized + Glycerol 3-phosphate → Dihydroxyacetone phosphate + Flavin adenine dinucleotide reduced | cytosol | - | SA21202_RS09920 | -
PSSA180: Phosphatidylserine syntase (n-C18:0) | CDP-1,2-dioctadecanoylglycerol + L-serine → CMP + proton + phosphatidylserine (dioctadecanoyl, n-C18:0) | cytosol | 2.7.8.8 | - | -
PSD180: Phosphatidylserine decarboxylase (n-C18:0) | proton + phosphatidylserine (dioctadecanoyl, n-C18:0) → Carbon dioxide + phosphatidylethanolamine (dioctadecanoyl, n-C18:0) | cytosol | 4.1.1.65 | - | -
AIPDUDPMG: anteisopentadecanoyl-UDP-glucosyltransferase (monoglucosyl) | 1,2-Dianteisopentadecanoyl-sn-glycerol + UDPglucose ⇌ proton + Monoglucosyl-1,2 dianteisopentadecanoylglycerol + UDP | cytosol | - | SA21202_RS11290 | -
AIPDUDPG: anteisopentadecanoyl-UDP-glucosyltransferase (diglucosyl) | Monoglucosyl-1,2 dianteisopentadecanoylglycerol + UDPglucose ⇌ Diglucosyl-1,2 dianteisopentadecanoylglycerol + proton + UDP | cytosol | - | SA21202_RS11290 | -
APAT: apolipoprotein N acyl transferase | Acetyl-CoA + Water + 2,3,4,5-Tetrahydrodipicolinate ⇌ N Acetyl L 2 amino 6 oxopimelate + Coenzyme A | cytosol | 2.3.1.- | 904732.3.1379.peg | -
CHCOAL: 6-carboxyhexanoate-CoA ligase | ATP + Coenzyme A + Pimelate → AMP + Pimeloyl-CoA + Diphosphate | cytosol | 6.2.1.14 | - | -
DAGK120: diacylglycerol kinase (n-C12:0) | 1,2-Diacyl-sn-glycerol (didodecanoyl, n-C12:0) + ATP → ADP + proton + 1,2-didodecanoyl-sn-glycerol 3-phosphate | cytosol | 2.7.1.107 | SA21202_RS16365 | -
DAGK140: diacylglycerol kinase (n-C14:0) | 1,2-Diacyl-sn-glycerol (ditetradecanoyl, n-C14:0) + ATP → ADP + proton + 1,2-ditetradecanoyl-sn-glycerol 3-phosphate | cytosol | 2.7.1.107 | SA21202_RS16365 | -
DAGK141: diacylglycerol kinase (n-C14:1) | 1,2-Diacyl-sn-glycerol (ditetradec-7-enoyl, n-C14:1) + ATP → ADP + proton + 1,2-ditetradec-7-enoyl-sn-glycerol 3-phosphate | cytosol | 2.7.1.107 | SA21202_RS16365 | -
DAGK160: diacylglycerol kinase (n-C16:0) | 1,2-Diacyl-sn-glycerol (dihexadecanoyl, n-C16:0) + ATP → ADP + proton + 1,2-dihexadecanoyl-sn-glycerol 3-phosphate | cytosol | 2.7.1.107 | SA21202_RS16365 | -
DAGK161: diacylglycerol kinase (n-C16:1) | 1,2-Diacyl-sn-glycerol (dihexadec-9-enoyl, n-C16:1) + ATP → ADP + proton + 1,2-dihexadec-9-enoyl-sn-glycerol 3-phosphate | cytosol | 2.7.1.107 | SA21202_RS16365 | -
DAGK181: diacylglycerol kinase (n-C18:1) | 1,2-Diacyl-sn-glycerol (dioctadec-11-enoyl, n-C18:1) + ATP → ADP + proton + 1,2-dioctadec-11-enoyl-sn-glycerol 3-phosphate | cytosol | 2.7.1.107 | SA21202_RS16365 | -
GPDDA1: Glycerophosphodiester Phosphodiesterase (Glycerophosphocholine) | sn-Glycero-3-phosphocholine + Water → Choline + Glycerol 3-phosphate + proton | cytosol | 3.1.4.2, 3.1.4.46 | (SA21202_RS15620 or SA21202_RS10795) or (SA21202_RS16525 or SA21202_RS09575) | -
IAPDGK: anteisopentadecanoyl-Diacylglycerol kinase | 1,2-Dianteisopentadecanoyl-sn-glycerol + ATP → ADP + proton + 1,2-dianteisopentadecanoyl-sn-glycerol 3-phosphate (12-methyl-tetradecanoyl, anteiso-C15) | cytosol | 2.7.1.107 | SA21202_RS16365 | -
IHXDGK: isohexadecanoyl-Diacylglycerol kinase | 1,2-Diisohexadecanoyl-sn-glycerol + ATP → ADP + proton + 1,2-diisohexadecanoyl-sn-glycerol 3-phosphate (14-methyl-pentadecanoyl, iso-C16) | cytosol | 2.7.1.107 | SA21202_RS16365 | -
IPDGK: isopentadecanoyl-Diacylglycerol kinase | 1,2-Diisopentadecanoyl-sn-glycerol + ATP → ADP + proton + 1,2-diisopentadecanoyl-sn-glycerol 3-phosphate (13-methyl-tetradecanoyl, iso-C15) | cytosol | 2.7.1.107 | SA21202_RS16365 | -
ITDGK: isotetradecanoyl-Diacylglycerol kinase | 1,2-Diisotetradecanoyl-sn-glycerol + ATP → ADP + proton + 1,2-diisotetradecanoyl-sn-glycerol 3-phosphate (12-methyl-tridecanoyl, iso-C14) | cytosol | 2.7.1.107 | SA21202_RS16365 | -
LPLIPAL1E120: Lysophospholipase L1 (2-acylglycerophosphoethanolamine, n-C12:0) | 1-Acyl-sn-glycero-3-phosphoethanolamine (n-C12:0) + Water → laurate + sn-Glycero-3-phosphoethanolamine + proton | cytosol | 3.1.1.5 | SA21202_RS09915 or SA21202_RS06635 | -
GPDDA2: Glycerophosphodiester phosphodiesterase (Glycerophosphoethanolamine) | sn-Glycero-3-phosphoethanolamine + Water → Ethanolamine + Glycerol 3-phosphate + proton | cytosol | 3.1.4.46 | (SA21202_RS10795 or SA21202_RS15620) or (SA21202_RS09575 or SA21202_RS16525) | -
LPLIPAL1E140: Lysophospholipase L1 (2-acylglycerophosphoethanolamine, n-C14:0) | 1-Acyl-sn-glycero-3-phosphoethanolamine (n-C14:0) + Water → sn-Glycero-3-phosphoethanolamine + proton + tetradecanoate (n-C14:0) | cytosol | 3.1.1.5 | SA21202_RS09915 or SA21202_RS06635 | -
LPLIPAL1E141: Lysophospholipase L1 (2-acylglycerophosphoethanolamine, n-C14:1) | 1-Acyl-sn-glycero-3-phosphoethanolamine (n-C14:1) + Water → sn-Glycero-3-phosphoethanolamine + proton + tetradecenoate (n-C14:1) | cytosol | 3.1.1.5 | SA21202_RS06635 or SA21202_RS09915 | -
LPLIPAL1E160: Lysophospholipase L1 (2-acylglycerophosphoethanolamine, n-C16:0) | 1-Acyl-sn-glycero-3-phosphoethanolamine (n-C16:0) + Water → sn-Glycero-3-phosphoethanolamine + proton + Hexadecanoate (n-C16:0) | cytosol | 3.1.1.5 | SA21202_RS09915 or SA21202_RS06635 | -
LPLIPAL1E161: Lysophospholipase L1 (2-acylglycerophosphoethanolamine, n-C16:1) | 1-Acyl-sn-glycero-3-phosphoethanolamine (n-C16:1) + Water → sn-Glycero-3-phosphoethanolamine + proton + Hexadecenoate (n-C16:1) | cytosol | 3.1.1.5 | SA21202_RS09915 or SA21202_RS06635 | -
LPLIPAL1E180: Lysophospholipase L1 (2-acylglycerophosphoethanolamine, n-C18:0) | 1-Acyl-sn-glycero-3-phosphoethanolamine (n-C18:0) + Water → sn-Glycero-3-phosphoethanolamine + proton + octadecanoate (n-C18:0) | cytosol | 3.1.1.5 | SA21202_RS06635 or SA21202_RS09915 | -
LPLIPAL1E181: Lysophospholipase L1 (2-acylglycerophosphoethanolamine, n-C18:1) | 1-Acyl-sn-glycero-3-phosphoethanolamine (n-C18:1) + Water → sn-Glycero-3-phosphoethanolamine + proton + octadecenoate (n-C18:1) | cytosol | 3.1.1.5 | SA21202_RS09915 or SA21202_RS06635 | -
LPLIPAL1G120: Lysophospholipase L1 (2-acylglycerophosphoglycerol, n-C12:0) | 1-Acyl-sn-glycero-3-phosphoglycerol (n-C12:0) + Water → laurate + Glycerophosphoglycerol + proton | cytosol | 3.1.1.5 | SA21202_RS06635 or SA21202_RS09915 | -
GPDDA4: Glycerophosphodiester phosphodiesterase (Glycerophosphoglycerol) | Glycerophosphoglycerol + Water → Glycerol 3-phosphate + Glycerol + proton | cytosol | 3.1.4.46 | (SA21202_RS15620 or SA21202_RS10795) or (SA21202_RS16525 or SA21202_RS09575) | -
LPLIPAL1G140: Lysophospholipase L1 (2-acylglycerophosphoglycerol, n-C14:0) | 1-Acyl-sn-glycero-3-phosphoglycerol (n-C14:0) + Water → Glycerophosphoglycerol + proton + tetradecanoate (n-C14:0) | cytosol | 3.1.1.5 | SA21202_RS09915 or SA21202_RS06635 | -
LPLIPAL1G141: Lysophospholipase L1 (2-acylglycerophosphoglycerol, n-C14:1) | 1-Acyl-sn-glycero-3-phosphoglycerol (n-C14:1) + Water → Glycerophosphoglycerol + proton + tetradecenoate (n-C14:1) | cytosol | 3.1.1.5 | SA21202_RS06635 or SA21202_RS09915 | -
LPLIPAL1G160: Lysophospholipase L1 (2-acylglycerophosphoglycerol, n-C16:0) | 1-Acyl-sn-glycero-3-phosphoglycerol (n-C16:0) + Water → Glycerophosphoglycerol + proton + Hexadecanoate (n-C16:0) | cytosol | 3.1.1.5 | SA21202_RS06635 or SA21202_RS09915 | -
LPLIPAL1G161: Lysophospholipase L1 (2-acylglycerophosphoglycerol, n-C16:1) | 1-Acyl-sn-glycero-3-phosphoglycerol (n-C16:1) + Water → Glycerophosphoglycerol + proton + Hexadecenoate (n-C16:1) | cytosol | 3.1.1.5 | SA21202_RS09915 or SA21202_RS06635 | -
LPLIPAL1G180: Lysophospholipase L1 (2-acylglycerophosphoglycerol, n-C18:0) | 1-Acyl-sn-glycero-3-phosphoglycerol (n-C18:0) + Water → Glycerophosphoglycerol + proton + octadecanoate (n-C18:0) | cytosol | 3.1.1.5 | SA21202_RS06635 or SA21202_RS09915 | -
LPLIPAL1G181: Lysophospholipase L1 (2-acylglycerophosphoglycerol, n-C18:1) | 1-Acyl-sn-glycero-3-phosphoglycerol (n-C18:1) + Water → Glycerophosphoglycerol + proton + octadecenoate (n-C18:1) | cytosol | 3.1.1.5 | SA21202_RS06635 or SA21202_RS09915 | -
LPLIPAL2A120: Lysophospholipase L2 (2-acylglycerophosphotidate, n-C12:0) | 2-dodecanoyl-sn-glycerol 3-phosphate + Water → laurate + Glycerol 3-phosphate + 2 proton | cytosol | 3.1.1.5 | SA21202_RS09915 or SA21202_RS06635 | -
LPLIPAL2A140: Lysophospholipase L2 (2-acylglycerophosphotidate, n-C14:0) | 2-tetradecanoyl-sn-glycerol 3-phosphate + Water → Glycerol 3-phosphate + 2 proton + tetradecanoate (n-C14:0) | cytosol | 3.1.1.5 | SA21202_RS06635 or SA21202_RS09915 | -
LPLIPAL2A141: Lysophospholipase L2 (2-acylglycerophosphotidate, n-C14:1) | 2-tetradec-7-enoyl-sn-glycerol 3-phosphate + Water → Glycerol 3-phosphate + 2 proton + tetradecenoate (n-C14:1) | cytosol | 3.1.1.5 | SA21202_RS06635 or SA21202_RS09915 | -
LPLIPAL2A160: Lysophospholipase L2 (2-acylglycerophosphotidate, n-C16:0) | 2-hexadecanoyl-sn-glycerol 3-phosphate + Water → Glycerol 3-phosphate + 2 proton + Hexadecanoate (n-C16:0) | cytosol | 3.1.1.5 | SA21202_RS09915 or SA21202_RS06635 | -
LPLIPAL2A161: Lysophospholipase L2 (2-acylglycerophosphotidate, n-C16:1) | 2-hexadec-9-enoyl-sn-glycerol 3-phosphate + Water → Glycerol 3-phosphate + 2 proton + Hexadecenoate (n-C16:1) | cytosol | 3.1.1.5 | SA21202_RS06635 or SA21202_RS09915 | -
LPLIPAL2A180: Lysophospholipase L2 (2-acylglycerophosphotidate, n-C18:0) | 2-octadecanoyl-sn-glycerol 3-phosphate + Water → Glycerol 3-phosphate + 2 proton + octadecanoate (n-C18:0) | cytosol | 3.1.1.5 | SA21202_RS06635 or SA21202_RS09915 | -
LPLIPAL2A181: Lysophospholipase L2 (2-acylglycerophosphotidate, n-C18:1) | 2-octadec-11-enoyl-sn-glycerol 3-phosphate + Water → Glycerol 3-phosphate + 2 proton + octadecenoate (n-C18:1) | cytosol | 3.1.1.5 | SA21202_RS06635 or SA21202_RS09915 | -
LPLIPAL2E120: Lysophospholipase L2 (2-acylglycerophosphoethanolamine, n-C12:0) | 2-Acyl-sn-glycero-3-phosphoethanolamine (n-C12:0) + Water → laurate + sn-Glycero-3-phosphoethanolamine + proton | cytosol | 3.1.1.5 | SA21202_RS06635 or SA21202_RS09915 | -
LPLIPAL2E140: Lysophospholipase L2 (2-acylglycerophosphoethanolamine, n-C14:0) | 2-Acyl-sn-glycero-3-phosphoethanolamine (n-C14:0) + Water → sn-Glycero-3-phosphoethanolamine + proton + tetradecanoate (n-C14:0) | cytosol | 3.1.1.5 | SA21202_RS09915 or SA21202_RS06635 | -
LPLIPAL2E141: Lysophospholipase L2 (2-acylglycerophosphoethanolamine, n-C14:1) | 2-Acyl-sn-glycero-3-phosphoethanolamine (n-C14:1) + Water → sn-Glycero-3-phosphoethanolamine + proton + tetradecenoate (n-C14:1) | cytosol | 3.1.1.5 | SA21202_RS09915 or SA21202_RS06635 | -
LPLIPAL2E160: Lysophospholipase L2 (2-acylglycerophosphoethanolamine, n-C16:0) | 2-Acyl-sn-glycero-3-phosphoethanolamine (n-C16:0) + Water → sn-Glycero-3-phosphoethanolamine + proton + Hexadecanoate (n-C16:0) | cytosol | 3.1.1.5 | SA21202_RS09915 or SA21202_RS06635 | -
LPLIPAL2E161: Lysophospholipase L2 (2-acylglycerophosphoethanolamine, n-C16:1) | 2-Acyl-sn-glycero-3-phosphoethanolamine (n-C16:1) + Water → sn-Glycero-3-phosphoethanolamine + proton + Hexadecenoate (n-C16:1) | cytosol | 3.1.1.5 | SA21202_RS09915 or SA21202_RS06635 | -
LPLIPAL2E180: Lysophospholipase L2 (2-acylglycerophosphoethanolamine, n-C18:0) | 2-Acyl-sn-glycero-3-phosphoethanolamine (n-C18:0) + Water → sn-Glycero-3-phosphoethanolamine + proton + octadecanoate (n-C18:0) | cytosol | 3.1.1.5 | SA21202_RS09915 or SA21202_RS06635 | -
LPLIPAL2E181: Lysophospholipase L2 (2-acylglycerophosphoethanolamine, n-C18:1) | 2-Acyl-sn-glycero-3-phosphoethanolamine (n-C18:1) + Water → sn-Glycero-3-phosphoethanolamine + proton + octadecenoate (n-C18:1) | cytosol | 3.1.1.5 | SA21202_RS09915 or SA21202_RS06635 | -
LPLIPAL2G120: Lysophospholipase L2 (2-acylglycerophosphoglycerol, n-C12:0) | 2-Acyl-sn-glycero-3-phosphoglycerol (n-C12:0) + Water → laurate + Glycerophosphoglycerol + proton | cytosol | 3.1.1.5 | SA21202_RS06635 or SA21202_RS09915 | -
LPLIPAL2G140: Lysophospholipase L2 (2-acylglycerophosphoglycerol, n-C14:0) | 2-Acyl-sn-glycero-3-phosphoglycerol (n-C14:0) + Water → Glycerophosphoglycerol + proton + tetradecanoate (n-C14:0) | cytosol | 3.1.1.5 | SA21202_RS09915 or SA21202_RS06635 | -
LPLIPAL2G141: Lysophospholipase L2 (2-acylglycerophosphoglycerol, n-C14:1) | 2-Acyl-sn-glycero-3-phosphoglycerol (n-C14:1) + Water → Glycerophosphoglycerol + proton + tetradecenoate (n-C14:1) | cytosol | 3.1.1.5 | SA21202_RS06635 or SA21202_RS09915 | -
LPLIPAL2G160: Lysophospholipase L2 (2-acylglycerophosphoglycerol, n-C16:0) | 2-Acyl-sn-glycero-3-phosphoglycerol (n-C16:0) + Water → Glycerophosphoglycerol + proton + Hexadecanoate (n-C16:0) | cytosol | 3.1.1.5 | SA21202_RS06635 or SA21202_RS09915 | -
LPLIPAL2G161: Lysophospholipase L2 (2-acylglycerophosphoglycerol, n-C16:1) | 2-Acyl-sn-glycero-3-phosphoglycerol (n-C16:1) + Water → Glycerophosphoglycerol + proton + Hexadecenoate (n-C16:1) | cytosol | 3.1.1.5 | SA21202_RS06635 or SA21202_RS09915 | -
LPLIPAL2G180: Lysophospholipase L2 (2-acylglycerophosphoglycerol, n-C18:0) | 2-Acyl-sn-glycero-3-phosphoglycerol (n-C18:0) + Water → Glycerophosphoglycerol + proton + octadecanoate (n-C18:0) | cytosol | 3.1.1.5 | SA21202_RS06635 or SA21202_RS09915 | -
LPLIPAL2G181: Lysophospholipase L2 (2-acylglycerophosphoglycerol, n-C18:1) | 2-Acyl-sn-glycero-3-phosphoglycerol (n-C18:1) + Water → Glycerophosphoglycerol + proton + octadecenoate (n-C18:1) | cytosol | 3.1.1.5 | SA21202_RS06635 or SA21202_RS09915 | -